Aminoacyl-tRNA biosynthesis - Streptococcus pyogenes MGAS10750 (serotype M4)
KEGG pathway spi00970
Organism: Streptococcus pyogenes MGAS10750 (serotype M4) (Prokaryotes > Bacteria > Bacilli > Streptococcus)
Projected from a reference pathway through KEGG orthologs, so not all of it need apply to this organism.
Class: Genetic Information Processing > Translation

## Reactions
- L-Tyrosine => L-Tyrosyl-tRNA(Tyr). ATP + L-Tyrosine + tRNA(Tyr) <=> AMP + Diphosphate + L-Tyrosyl-tRNA(Tyr) (R02918, EC 6.1.1.1). Catalysed by tyrosyl-tRNA synthetase: tyrS (MGAS10750_Spy0088).
- L-Alanine => L-Alanyl-tRNA. ATP + L-Alanine + tRNA(Ala) <=> AMP + Diphosphate + L-Alanyl-tRNA (R03038, EC 6.1.1.7). Catalysed by alanyl-tRNA synthetase: alaS (MGAS10750_Spy1239).
- L-Arginine => L-Arginyl-tRNA(Arg). ATP + L-Arginine + tRNA(Arg) <=> AMP + Diphosphate + L-Arginyl-tRNA(Arg) (R03646, EC 6.1.1.19). Catalysed by arginyl-tRNA synthetase: argS (MGAS10750_Spy1925).
- L-Asparagine => L-Asparaginyl-tRNA(Asn). ATP + L-Asparagine + tRNA(Asn) <=> AMP + Diphosphate + L-Asparaginyl-tRNA(Asn) (R03648, EC 6.1.1.22). Catalysed by asparaginyl-tRNA synthetase: MGAS10750_Spy0482, asnS (MGAS10750_Spy0556).
- L-Asparaginyl-tRNA(Asn) => L-Aspartyl-tRNA(Asn). L-Asparaginyl-tRNA(Asn) + L-Glutamate + Orthophosphate + ADP <=> L-Aspartyl-tRNA(Asn) + L-Glutamine + ATP + H2O (R04212, EC 6.3.5.6). Catalysed by aspartyl-tRNA(Asn)/glutamyl-tRNA(Gln) amidotransferase subunit A: gatA (MGAS10750_Spy1567); aspartyl-tRNA(Asn)/glutamyl-tRNA(Gln) amidotransferase subunit B: gatB (MGAS10750_Spy1566); aspartyl-tRNA(Asn)/glutamyl-tRNA(Gln) amidotransferase subunit C: gatC (MGAS10750_Spy1568).
- L-Cysteine => L-Cysteinyl-tRNA(Cys). ATP + L-Cysteine + tRNA(Cys) <=> AMP + Diphosphate + L-Cysteinyl-tRNA(Cys) (R03650, EC 6.1.1.16). Catalysed by cysteinyl-tRNA synthetase: cysS (MGAS10750_Spy1749).
- L-Glutamate => L-Glutamyl-tRNA(Gln). ATP + L-Glutamate + tRNA(Gln) <=> AMP + Diphosphate + L-Glutamyl-tRNA(Gln) (R03651, EC 6.1.1.24). Catalysed by nondiscriminating glutamyl-tRNA synthetase: gltX (MGAS10750_Spy0198).
- Glutaminyl-tRNA => L-Glutamyl-tRNA(Gln). Glutaminyl-tRNA + L-Glutamate + Orthophosphate + ADP <=> L-Glutamyl-tRNA(Gln) + L-Glutamine + ATP + H2O (R03905, EC 6.3.5.7). Catalysed by aspartyl-tRNA(Asn)/glutamyl-tRNA(Gln) amidotransferase subunit A: gatA; aspartyl-tRNA(Asn)/glutamyl-tRNA(Gln) amidotransferase subunit B: gatB; aspartyl-tRNA(Asn)/glutamyl-tRNA(Gln) amidotransferase subunit C: gatC.
- Glycine => Glycyl-tRNA(Gly). ATP + Glycine + tRNA(Gly) <=> AMP + Diphosphate + Glycyl-tRNA(Gly) (R03654, EC 6.1.1.14). Catalysed by glycyl-tRNA synthetase alpha chain: glyQ (MGAS10750_Spy1496); glycyl-tRNA synthetase beta chain: glyS (MGAS10750_Spy1495).
- L-Histidine => L-Histidyl-tRNA(His). ATP + L-Histidine + tRNA(His) <=> AMP + Diphosphate + L-Histidyl-tRNA(His) (R03655, EC 6.1.1.21). Catalysed by histidyl-tRNA synthetase: hisS (MGAS10750_Spy1931).
- L-Isoleucine => L-Isoleucyl-tRNA(Ile). ATP + L-Isoleucine + tRNA(Ile) <=> AMP + Diphosphate + L-Isoleucyl-tRNA(Ile) (R03656, EC 6.1.1.5). Catalysed by isoleucyl-tRNA synthetase: ileS (MGAS10750_Spy1350).
- L-Leucine => L-Leucyl-tRNA. ATP + L-Leucine + tRNA(Leu) <=> AMP + Diphosphate + L-Leucyl-tRNA (R03657, EC 6.1.1.4). Catalysed by leucyl-tRNA synthetase: leuS (MGAS10750_Spy0153).
- L-Lysine => L-Lysyl-tRNA. ATP + L-Lysine + tRNA(Lys) <=> AMP + Diphosphate + L-Lysyl-tRNA (R03658, EC 6.1.1.6). Catalysed by lysyl-tRNA synthetase, class II: lysS (MGAS10750_Spy0514).
- L-Methionine => L-Methionyl-tRNA. ATP + L-Methionine + tRNA(Met) <=> AMP + Diphosphate + L-Methionyl-tRNA (R03659, EC 6.1.1.10). Catalysed by methionyl-tRNA synthetase: metS (MGAS10750_Spy0347).
- L-Methionyl-tRNA + 10-Formyltetrahydrofolate <=> Tetrahydrofolate + N-Formylmethionyl-tRNA (R03940, EC 2.1.2.9). Catalysed by methionyl-tRNA formyltransferase: MGAS10750_Spy1447.
- L-Phenylalanine => L-Phenylalanyl-tRNA(Phe). ATP + L-Phenylalanine + tRNA(Phe) <=> AMP + Diphosphate + L-Phenylalanyl-tRNA(Phe) (R03660, EC 6.1.1.20). Catalysed by phenylalanyl-tRNA synthetase alpha chain: pheS (MGAS10750_Spy0672); phenylalanyl-tRNA synthetase beta chain: pheT (MGAS10750_Spy0673).
- L-Proline => L-Prolyl-tRNA(Pro). ATP + L-Proline + tRNA(Pro) <=> AMP + Diphosphate + L-Prolyl-tRNA(Pro) (R03661, EC 6.1.1.15). Catalysed by prolyl-tRNA synthetase: proS (MGAS10750_Spy1767).
- L-Serine => L-Seryl-tRNA(Ser). ATP + L-Serine + tRNA(Ser) <=> AMP + Diphosphate + L-Seryl-tRNA(Ser) (R03662, EC 6.1.1.11). Catalysed by seryl-tRNA synthetase: serS (MGAS10750_Spy1542).
- L-Threonine => L-Threonyl-tRNA(Thr). ATP + L-Threonine + tRNA(Thr) <=> AMP + Diphosphate + L-Threonyl-tRNA(Thr) (R03663, EC 6.1.1.3). Catalysed by threonyl-tRNA synthetase: thrS (MGAS10750_Spy0440).
- L-Tryptophan => L-Tryptophanyl-tRNA(Trp). ATP + L-Tryptophan + tRNA(Trp) <=> AMP + Diphosphate + L-Tryptophanyl-tRNA(Trp) (R03664, EC 6.1.1.2). Catalysed by tryptophanyl-tRNA synthetase: trsA (MGAS10750_Spy1971).
- L-Valine => L-Valyl-tRNA(Val). ATP + L-Valine + tRNA(Val) <=> AMP + Diphosphate + L-Valyl-tRNA(Val) (R03665, EC 6.1.1.9). Catalysed by valyl-tRNA synthetase: valS (MGAS10750_Spy1400).
- L-Aspartate => L-Aspartyl-tRNA(Asp). tRNA(Asp) + L-Aspartate + ATP <=> L-Aspartyl-tRNA(Asp) + Diphosphate + AMP (R05577, EC 6.1.1.12). Catalysed by aspartyl-tRNA synthetase: aspS (MGAS10750_Spy1930).
- L-Glutamate => L-Glutamyl-tRNA(Glu). tRNA(Glu) + L-Glutamate + ATP <=> L-Glutamyl-tRNA(Glu) + Diphosphate + AMP (R05578, EC 6.1.1.24). Catalysed by nondiscriminating glutamyl-tRNA synthetase: gltX.
- L-Serine => L-Seryl-tRNA(Sec). ATP + L-Serine + tRNA(Sec) <=> AMP + Diphosphate + L-Seryl-tRNA(Sec) (R08218, EC 6.1.1.11). Catalysed by seryl-tRNA synthetase: serS.

## Other genes on the map
- MGAS10750SpyR2291: tRNA-Ala [K14218]
- MGAS10750SpyR2299: tRNA-Ala [K14218]
- MGAS10750SpyR2237: 16S small subunit ribosomal RNA [K01977]
- MGAS10750SpyR2272: 16S small subunit ribosomal RNA [K01977]
- MGAS10750SpyR2257: 16S small subunit ribosomal RNA [K01977]
- MGAS10750SpyR2280: tRNA-Arg [K14219]
- MGAS10750SpyR2305: tRNA-Arg [K14219]
- MGAS10750SpyR2277: tRNA-Arg [K14219]
- MGAS10750SpyR2235: tRNA-Arg [K14219]
- MGAS10750SpyR2247: tRNA-Arg [K14219]
- MGAS10750SpyR2276: tRNA-Arg [K14219]
- MGAS10750SpyR2295: tRNA-Arg [K14219]
- MGAS10750SpyR2303: tRNA-Asn [K14220]
- MGAS10750SpyR2275: tRNA-Asn [K14220]
- MGAS10750SpyR2296: tRNA-Asn [K14220]
- MGAS10750SpyR2229: tRNA-Asp [K14221]
- MGAS10750SpyR2287: tRNA-Asp [K14221]
- MGAS10750SpyR2241: tRNA-Asp [K14221]
- MGAS10750SpyR2302: tRNA-Cys [K14222]
- MGAS10750SpyR2279: tRNA-Gln [K14223]
- MGAS10750SpyR2270: tRNA-Gln [K14223]
- MGAS10750SpyR2282: tRNA-Glu [K14224]
- MGAS10750SpyR2304: tRNA-Glu [K14224]
- MGAS10750SpyR2263: tRNA-Glu [K14224]
- MGAS10750SpyR2254: tRNA-Gly [K14225]
- MGAS10750SpyR2261: tRNA-Gly [K14225]
- MGAS10750SpyR2233: tRNA-Gly [K14225]
- MGAS10750SpyR2245: tRNA-Gly [K14225]
- MGAS10750SpyR2269: tRNA-His [K14226]
- MGAS10750SpyR2255: tRNA-Ile [K14227]
- MGAS10750SpyR2283: tRNA-Ile [K14227]
- MGAS10750SpyR2262: tRNA-Ile [K14227]
- MGAS10750SpyR2234: tRNA-Leu [K14228]
- MGAS10750SpyR2246: tRNA-Leu [K14228]
- MGAS10750SpyR2271: tRNA-Leu [K14228]
- MGAS10750SpyR2231: tRNA-Leu [K14228]
- MGAS10750SpyR2243: tRNA-Leu [K14228]
- MGAS10750SpyR2285: tRNA-Leu [K14228]
- MGAS10750SpyR2294: tRNA-Leu [K14228]
- MGAS10750SpyR2230: tRNA-Lys [K14229]
- MGAS10750SpyR2286: tRNA-Lys [K14229]
- MGAS10750SpyR2242: tRNA-Lys [K14229]
- MGAS10750SpyR2301: tRNA-Lys [K14229]
- MGAS10750SpyR2249: tRNA-Met [K14230]
- MGAS10750SpyR2250: tRNA-Met [K14230]
- MGAS10750SpyR2252: tRNA-Met [K14230]
- MGAS10750SpyR2265: tRNA-Met [K14230]
- MGAS10750SpyR2253: tRNA-Phe [K14231]
- MGAS10750SpyR2266: tRNA-Phe [K14231]
- MGAS10750SpyR2236: tRNA-Pro [K14232]
- MGAS10750SpyR2248: tRNA-Pro [K14232]
- MGAS10750SpyR2251: pseudogene [K14233]
- MGAS10750SpyR2264: pseudogene [K14233]
- MGAS10750SpyR2293: tRNA-Ser [K14233]
- MGAS10750SpyR2256: tRNA-Ser [K14233]
- MGAS10750SpyR2281: tRNA-Thr [K14234]
- MGAS10750SpyR2232: tRNA-Thr [K14234]
- MGAS10750SpyR2284: tRNA-Thr [K14234]
- MGAS10750SpyR2244: tRNA-Thr [K14234]
- MGAS10750SpyR2268: tRNA-Trp [K14235]
- MGAS10750SpyR2267: tRNA-Tyr [K14236]
- MGAS10750SpyR2278: tRNA-Tyr [K14236]
- MGAS10750SpyR2288: tRNA-Val [K14237]
- MGAS10750SpyR2260: tRNA-Val [K14237]
- MGAS10750SpyR2240: tRNA-Val [K14237]
- MGAS10750SpyR2228: tRNA-Val [K14237]
